One subsystem of Path2Models BMID000000142598, a genome-scale metabolic model of Streptococcus pneumoniae SPN034156: 15 reactions and 15 genes.
The model assigns no subsystems; reactions are grouped by the KEGG pathway of their KEGG reaction, so a group may be only a fragment of its pathway. Arrows are two-way because the pipeline did not curate directions.

- D-fructofuranose 1,6-bisphosphate(4-) <-> D-glyceraldehyde 3-phosphate + glycerone phosphate in the intracellular. D-fructose-1,6-bisphosphate D-glyceraldehyde-3-phosphate-lyase (glycerone-phosphate-forming) (EC 4.1.2.13), encoded by SPN034156_16020.
- H(+) + NADH(2-) + 3-phosphonato-D-glyceroyl phosphate(4-) <-> D-glyceraldehyde 3-phosphate + NAD(+) + phosphate in the intracellular. D-glyceraldehyde-3-phosphate:NAD+ oxidoreductase (phosphorylating) (EC 1.2.1.12, 1.2.1.13, 1.2.1.59), encoded by SPN034156_08520.
- glycerone phosphate <-> D-glyceraldehyde 3-phosphate in the intracellular. D-glyceraldehyde-3-phosphate aldose-ketose-isomerase (EC 5.3.1.1), encoded by SPN034156_04710.
- sedoheptulose 7-phosphate(2-) + D-glyceraldehyde 3-phosphate <-> D-xylulose 5-phosphate(2-) + D-ribose 5-phosphate in the intracellular. Sedoheptulose-7-phosphate:D-glyceraldehyde-3-phosphate glycolaldehyde transferase (EC 2.2.1.1), encoded by SPN034156_00450 or SPN034156_00460 or SPN034156_05050 or SPN034156_08680 or SPN034156_09600 or SPN034156_09610.
- D-ribulose 5-phosphate(2-) <-> D-ribose 5-phosphate in the intracellular. D-ribose-5-phosphate aldose-ketose-isomerase (EC 5.3.1.20, 5.3.1.6), encoded by SPN034156_17910.
- D-xylulose 5-phosphate(2-) <-> D-ribulose 5-phosphate(2-) in the intracellular. D-Ribulose-5-phosphate 3-epimerase (EC 5.1.3.1), encoded by SPN034156_08220.
- D-xylulose 5-phosphate(2-) + D-erythrose 4-phosphate(2-) <-> D-glyceraldehyde 3-phosphate + beta-D-fructofuranose 6-phosphate(2-) in the intracellular. D-Fructose 6-phosphate:D-glyceraldehyde-3-phosphate glycolaldehyde transferase (EC 2.2.1.1), encoded by SPN034156_00450 or SPN034156_00460 or SPN034156_05050 or SPN034156_08680 or SPN034156_09600 or SPN034156_09610.
- H(+) + 3-phosphonato-D-glyceroyl phosphate(4-) + NADPH <-> NADP(+) + D-glyceraldehyde 3-phosphate + phosphate in the intracellular. D-glyceraldehyde-3-phosphate:NADP+ oxidoreductase (phosphorylating) (EC 1.2.1.13, 1.2.1.59), encoded by SPN034156_08520.
- H2O + D-fructofuranose 1,6-bisphosphate(4-) <-> beta-D-fructofuranose 6-phosphate(2-) + phosphate in the intracellular. D-Fructose-1,6-bisphosphate 1-phosphohydrolase (EC 3.1.3.11), encoded by SPN034156_18520.
- D-erythrose 4-phosphate(2-) + glycerone phosphate <-> sedoheptulose 1,7-bisphosphate(4-) in the intracellular. Sedoheptulose 1,7-bisphosphate D-glyceraldehyde-3-phosphate-lyase (EC 4.1.2.-, 4.1.2.13), encoded by SPN034156_16020.
- 3-phosphonato-D-glyceroyl phosphate(4-) + ADP <-> 3-phospho-D-glycerate + ATP in the intracellular. ATP:3-phospho-D-glycerate 1-phosphotransferase (EC 2.7.2.3), encoded by SPN034156_15200.
- pyruvate + L-glutamate <-> 2-oxoglutarate + L-alanine zwitterion in the intracellular. L-Alanine:2-oxoglutarate aminotransferase (EC 2.6.1.2), encoded by SPN034156_08330.
- oxaloacetate + L-glutamate <-> 2-oxoglutarate + L-aspartate(1-) in the intracellular. L-Aspartate:2-oxoglutarate aminotransferase (EC 2.6.1.1), encoded by SPN034156_08330.
- H(+) + oxaloacetate + phosphate <-> CO(2) + H2O + phosphoenolpyruvate in the intracellular. phosphate:oxaloacetate carboxy-lyase (adding phosphate;phosphoenolpyruvate-forming) (EC 4.1.1.31), encoded by SPN034156_00670.
- CO(2) + ADP + phosphoenolpyruvate <-> ATP + oxaloacetate in the intracellular. ATP:oxaloacetate carboxy-lyase (transphosphorylating;phosphoenolpyruvate-forming) (EC 4.1.1.49), encoded by SPN034156_00670.

Genes: SPN034156_16020, SPN034156_08520, SPN034156_04710, SPN034156_15200, SPN034156_00450, SPN034156_00460, SPN034156_05050, SPN034156_08680, SPN034156_09600, SPN034156_09610, SPN034156_17910, SPN034156_08220, SPN034156_08330, SPN034156_00670, SPN034156_18520

Subsystem: Carbon fixation in photosynthetic organisms